AGORA 1.03 Eubacterium hallii DSM 3353: Starch and sucrose metabolism
Organism: Eubacterium hallii DSM 3353
8 reactions and 8 genes.

1. Amylomaltase (maltotriose), EC 2.4.1.25
   Maltose + maltotriose → D-glucose + Maltotetraose  (cytosol)
   Genes: 411469.3.peg.1788 or 411469.3.peg.2156

2. Amylomaltase (maltotetraose), EC 2.4.1.25
   Maltose + Maltotetraose → D-glucose + maltopentaose  (cytosol)
   Genes: 411469.3.peg.1788 or 411469.3.peg.2156

3. Amylomaltase (maltopentaose), EC 2.4.1.25
   Maltose + maltopentaose → D-glucose + Maltohexaose  (cytosol)
   Genes: 411469.3.peg.1788 or 411469.3.peg.2156

4. Amylomaltase (maltohexaose), EC 2.4.1.25
   Maltose + Maltohexaose → D-glucose + maltoheptaose  (cytosol)
   Genes: 411469.3.peg.1788 or 411469.3.peg.2156

5. Maltodextrin phosphorylase (maltopentaose), EC 2.4.1.1
   maltopentaose + phosphate ⇌ D-Glucose 1-phosphate + Maltotetraose  (cytosol)

6. Glycogen phosphorylase
   Glycogen + H+ + phosphate ⇌ D-Glucose 1-phosphate + glycogen(n-1)  (cytosol)
   Genes: 411469.3.peg.25 and 411469.3.peg.469

7. Glycogen synthase ADPGlc
   ADP alpha-D-glucoside(2-) + glycogen(n-1) ⇌ ADP + Glycogen  (cytosol)
   Genes: 411469.3.peg.1807 or 411469.3.peg.2355 or 411469.3.peg.736

8. maltose O-acetyltransferase, EC 2.3.1.79
   Acetyl-CoA + Maltose ⇌ Acetyl-maltose + CoA  (cytosol)
   Genes: 411469.3.peg.1441

Genes: 411469.3.peg.1788, 411469.3.peg.2156, 411469.3.peg.25, 411469.3.peg.469, 411469.3.peg.1807, 411469.3.peg.2355, 411469.3.peg.736, 411469.3.peg.1441